Transport, periplasmatic in Variovorax paradoxus 4MFCol3 1 (part 1 of 2)
Subsystem of AGORA2 Variovorax paradoxus 4MFCol3 1, a genome-scale metabolic model of Variovorax paradoxus 4MFCol3 1, version 2.01. It holds 291 reactions.

reaction | equation | compartment | EC | gene rule | PMID
meso-2,6-Diaminoheptanedioate diffusion extracellular to periplasm | meso-2,6-Diaminoheptanedioate [extracellular space] ⇌ meso-2,6-Diaminoheptanedioate [periplasm] | several | - | - | -
meso-2,6-Diaminoheptanedioate transport via proton symport, reversible, periplasmatic | meso-2,6-Diaminoheptanedioate [periplasm] + proton [periplasm] ⇌ meso-2,6-Diaminoheptanedioate [cytosol] + proton [cytosol] | several | - | - | -
4-Aminobenzoate diffusion extracellular to periplasm | 4-Aminobenzoate [extracellular space] ⇌ 4-Aminobenzoate [periplasm] | several | - | - | -
5-Fluorouracil diffusion extracellular to periplasm | 5-Fluorouracil [extracellular space] ⇌ 5-Fluorouracil [periplasm] | several | - | - | -
5-Fluorouracil transport via Faciliated Diffusion, periplasmatic | 5-Fluorouracil [periplasm] ⇌ 5-Fluorouracil [cytosol] | several | - | - | -
acetaldehyde diffusion extracellular to periplasm | Acetaldehyde [extracellular space] ⇌ Acetaldehyde [periplasm] | several | - | - | -
Acetaldehyde Reversible Transport, periplasmatic | Acetaldehyde [periplasm] ⇌ Acetaldehyde [cytosol] | several | - | - | -
N-acetyl-D-glucosamine diffusion extracellular to periplasm | N-acetyl-D-glucosamine [extracellular space] ⇌ N-acetyl-D-glucosamine [periplasm] | several | - | - | -
N-Acetyl-D-glucosamine transport via PEP:Pyr PTS, periplasmatic | N-acetyl-D-glucosamine [periplasm] + Phosphoenolpyruvate [cytosol] → N-acetyl-D-glucosamine 6-phosphate(2-) [cytosol] + Pyruvate [cytosol] | several | - | - | -
Transport of Pyruvate Reversible via Proton Symport, periplasmatic | proton [periplasm] + Pyruvate [periplasm] ⇌ proton [cytosol] + Pyruvate [cytosol] | several | - | - | -
acetate diffusion extracellular to periplasm | Acetate [extracellular space] ⇌ Acetate [periplasm] | several | - | - | -
acetate transporter, periplasmatic | Acetate [periplasm] ⇌ Acetate [cytosol] | several | - | - | -
Adenine diffusion extracellular to periplasm | Adenine [extracellular space] ⇌ Adenine [periplasm] | several | - | - | -
adenine transport in via proton symport, reversible, periplasmatic | Adenine [periplasm] + proton [periplasm] ⇌ Adenine [cytosol] + proton [cytosol] | several | - | - | -
Adenosylcobalamin diffusion extracellular to periplasm | Adenosylcobalamin [extracellular space] ⇌ Adenosylcobalamin [periplasm] | several | - | - | -
Adenosylcobalamin transport via ABC system, periplasmatic | Adenosylcobalamin [periplasm] + ATP [cytosol] + Water [cytosol] → Adenosylcobalamin [cytosol] + ADP [cytosol] + proton [cytosol] + hydrogenphosphate [cytosol] | several | - | - | -
2-Oxoglutarate diffusion extracellular to periplasm | 2-Oxoglutarate [extracellular space] ⇌ 2-Oxoglutarate [periplasm] | several | - | - | -
2-oxoglutarate reversible transport via symport, periplasmatic | 2-Oxoglutarate [periplasm] + proton [periplasm] ⇌ 2-Oxoglutarate [cytosol] + proton [cytosol] | several | - | - | -
L-alanyl-L-aspartate diffusion extracellular to periplasm | L-alanyl-L-aspartate [extracellular space] ⇌ L-alanyl-L-aspartate [periplasm] | several | - | - | -
L-alanyl-L-aspartate transport via ABC system, periplasmatic | L-alanyl-L-aspartate [periplasm] + ATP [cytosol] + Water [cytosol] → ADP [cytosol] + L-alanyl-L-aspartate [cytosol] + proton [cytosol] + hydrogenphosphate [cytosol] | several | - | - | -
L-alanyl-L-glutamine diffusion extracellular to periplasm | L-alanyl-L-glutamine [extracellular space] ⇌ L-alanyl-L-glutamine [periplasm] | several | - | - | -
L-alanyl-L-glutamine transport via ABC system, periplasmatic | L-alanyl-L-glutamine [periplasm] + ATP [cytosol] + Water [cytosol] → ADP [cytosol] + L-alanyl-L-glutamine [cytosol] + proton [cytosol] + hydrogenphosphate [cytosol] | several | - | - | -
L-alanyl-L-glutamate diffusion extracellular to periplasm | L-alanyl-L-glutamate [extracellular space] ⇌ L-alanyl-L-glutamate [periplasm] | several | - | - | -
L-alanyl-L-glutamate transport via ABC system, periplasmatic | L-alanyl-L-glutamate [periplasm] + ATP [cytosol] + Water [cytosol] → ADP [cytosol] + L-alanyl-L-glutamate [cytosol] + proton [cytosol] + hydrogenphosphate [cytosol] | several | - | - | -
L-alanylglycine diffusion extracellular to periplasm | L-alanylglycine [extracellular space] ⇌ L-alanylglycine [periplasm] | several | - | - | -
L-alanylglycine transport via ABC system, periplasmatic | L-alanylglycine [periplasm] + ATP [cytosol] + Water [cytosol] → ADP [cytosol] + L-alanylglycine [cytosol] + proton [cytosol] + hydrogenphosphate [cytosol] | several | - | - | -
L-alanyl-L-histidine diffusion extracellular to periplasm | L-alanyl-L-histidine [extracellular space] ⇌ L-alanyl-L-histidine [periplasm] | several | - | - | -
L-alanyl-L-histidine transport via ABC system, periplasmatic | L-alanyl-L-histidine [periplasm] + ATP [cytosol] + Water [cytosol] → ADP [cytosol] + L-alanyl-L-histidine [cytosol] + proton [cytosol] + hydrogenphosphate [cytosol] | several | - | - | -
L-alanyl-L-leucine diffusion extracellular to periplasm | L-alanyl-L-leucine [extracellular space] ⇌ L-alanyl-L-leucine [periplasm] | several | - | - | -
L-alanyl-L-leucine transport via ABC system, periplasmatic | L-alanyl-L-leucine [periplasm] + ATP [cytosol] + Water [cytosol] → ADP [cytosol] + L-alanyl-L-leucine [cytosol] + proton [cytosol] + hydrogenphosphate [cytosol] | several | - | - | -
L-alanyl-L-threonine diffusion extracellular to periplasm | L-alanyl-L-threonine [extracellular space] ⇌ L-alanyl-L-threonine [periplasm] | several | - | - | -
L-alanyl-L-threonine transport via ABC system, periplasmatic | L-alanyl-L-threonine [periplasm] + ATP [cytosol] + Water [cytosol] → ADP [cytosol] + L-alanyl-L-threonine [cytosol] + proton [cytosol] + hydrogenphosphate [cytosol] | several | - | - | -
L-alanine diffusion extracellular to periplasm | L-alanine [extracellular space] ⇌ L-alanine [periplasm] | several | - | - | -
L-Alanine Reversible Transport via Proton Symport, periplasmatic | L-alanine [periplasm] + proton [periplasm] ⇌ L-alanine [cytosol] + proton [cytosol] | several | - | - | -
L-arabinose diffusion extracellular to periplasm | L-arabinose [extracellular space] ⇌ L-arabinose [periplasm] | several | - | - | -
L-arabinose transport via ABC system, periplasmatic | L-arabinose [periplasm] + ATP [cytosol] + Water [cytosol] → ADP [cytosol] + L-arabinose [cytosol] + proton [cytosol] + hydrogenphosphate [cytosol] | several | 3.6.3.17 | - | -
Arbutin diffusion extracellular to periplasm | Arbutin [extracellular space] ⇌ Arbutin [periplasm] | several | - | - | -
arbutin transport via PEP:Pyr PTS, periplasmatic | Arbutin [periplasm] + Phosphoenolpyruvate [cytosol] → Arbutin 6-phosphate [cytosol] + Pyruvate [cytosol] | several | - | - | -
L-arginine diffusion extracellular to periplasm | L-arginine [extracellular space] ⇌ L-arginine [periplasm] | several | - | - | -
L-arginine transport via ABC system, periplasmatic | L-arginine [periplasm] + ATP [cytosol] + Water [cytosol] → ADP [cytosol] + L-arginine [cytosol] + proton [cytosol] + hydrogenphosphate [cytosol] | several | 3.6.3.21 | - | -
Y+Lat2 Utilized Transport, periplasmatic | L-arginine [periplasm] + Ornithine [cytosol] ⇌ L-arginine [cytosol] + Ornithine [periplasm] | several | - | - | -
orntithine reversible transport in via proton symport, periplasmatic | proton [periplasm] + Ornithine [periplasm] ⇌ proton [cytosol] + Ornithine [cytosol] | several | - | - | -
Ornithine diffusion extracellular to periplasm | Ornithine [extracellular space] ⇌ Ornithine [periplasm] | several | - | - | -
arsenite diffusion extracellular to periplasm | arsenite [extracellular space] ⇌ arsenite [periplasm] | several | - | - | -
arsenite transport via diffusion, periplasmatic | arsenite [periplasm] ⇌ arsenite [cytosol] | several | - | - | -
arsenate diffusion extracellular to periplasm | arsenate [extracellular space] ⇌ arsenate [periplasm] | several | - | - | -
Arsenate transport via permease, periplasmatic | arsenate [periplasm] ⇌ arsenate [cytosol] | several | - | - | -
L-aspartate diffusion extracellular to periplasm | L-aspartate [extracellular space] ⇌ L-aspartate [periplasm] | several | - | - | -
L-aspartate transport via ABC system, periplasmatic | L-aspartate [periplasm] + ATP [cytosol] + Water [cytosol] → ADP [cytosol] + L-aspartate [cytosol] + proton [cytosol] + hydrogenphosphate [cytosol] | several | 3.6.3.21 | - | -
L-aspartate reversible transport via proton symport, periplasmatic | L-aspartate [periplasm] + proton [periplasm] ⇌ L-aspartate [cytosol] + proton [cytosol] | several | - | - | -
butanesulfonate diffusion extracellular to periplasm | butanesulfonate [extracellular space] ⇌ butanesulfonate [periplasm] | several | - | - | -
butanesulfonate transport via ABC system, periplasmatic | ATP [cytosol] + butanesulfonate [periplasm] + Water [cytosol] → ADP [cytosol] + butanesulfonate [cytosol] + proton [cytosol] + hydrogenphosphate [cytosol] | several | - | - | -
Benzamide transport via proton symport, periplasm | Benzamide [periplasm] + proton [periplasm] ⇌ Benzamide [cytosol] + proton [cytosol] | several | - | - | -
beta-glucuronidase reaction product export Benzoate, periplasmatic | benzoate [cytosol] → benzoate [periplasm] | several | - | - | -
benzoate diffusion extracellular to periplasm | benzoate [extracellular space] ⇌ benzoate [periplasm] | several | - | - | -
calcium(2+) diffusion extracellular to periplasm | calcium(2+) [extracellular space] ⇌ calcium(2+) [periplasm] | several | 3.6.3.8 | - | -
Calcium transport via proton antiport, irreversible, periplasmatic | calcium(2+) [periplasm] + proton [cytosol] → calcium(2+) [cytosol] + proton [periplasm] | several | - | - | -
Cob(I)alamin diffusion extracellular to periplasm | Cob(I)alamin [extracellular space] ⇌ Cob(I)alamin [periplasm] | several | - | - | -
Cob(1)alamin transport via ABC system, periplasmatic | ATP [cytosol] + Cob(I)alamin [periplasm] + Water [cytosol] → ADP [cytosol] + Cob(I)alamin [cytosol] + proton [cytosol] + hydrogenphosphate [cytosol] | several | 3.6.3.33 | - | -
Cob(II)alamin diffusion extracellular to periplasm | Cob(II)alamin [extracellular space] ⇌ Cob(II)alamin [periplasm] | several | - | - | -
Cob(II)alamin transport via ABC system, periplasmatic | ATP [cytosol] + Cob(II)alamin [periplasm] + Water [cytosol] → ADP [cytosol] + Cob(II)alamin [cytosol] + proton [cytosol] + hydrogenphosphate [cytosol] | several | - | - | -
cadmium transport out via ABC system, periplasmatic | ATP [cytosol] + Cadmium [cytosol] + Water [cytosol] → ADP [cytosol] + Cadmium [periplasm] + proton [cytosol] + hydrogenphosphate [cytosol] | several | - | - | -
cadmium transport out via antiport, reversible, periplasmatic | Cadmium [cytosol] + proton [periplasm] + potassium [periplasm] ⇌ Cadmium [periplasm] + proton [cytosol] + potassium [cytosol] | several | - | - | -
Cadmium diffusion extracellular to periplasm | Cadmium [extracellular space] ⇌ Cadmium [periplasm] | several | - | - | -
potassium transport via uniport reversible (facilitated diffusion), periplasmatic | potassium [periplasm] ⇌ potassium [cytosol] | several | - | - | -
ZN2t4, periplasmatic | proton [periplasm] + potassium [periplasm] + Zinc [cytosol] ⇌ proton [cytosol] + potassium [cytosol] + Zinc [periplasm] | several | - | - | -
Zinc diffusion extracellular to periplasm | Zinc [extracellular space] ⇌ Zinc [periplasm] | several | - | - | -
zinc transport via ABC system, periplasmatic | ATP [cytosol] + Water [cytosol] + Zinc [periplasm] → ADP [cytosol] + proton [cytosol] + hydrogenphosphate [cytosol] + Zinc [cytosol] | several | 3.6.3.5 | - | -
L-cysteinylglycine diffusion extracellular to periplasm | L-cysteinylglycine [extracellular space] ⇌ L-cysteinylglycine [periplasm] | several | - | - | -
L-cysteinylglycine transport via ABC system, periplasmatic | ATP [cytosol] + L-cysteinylglycine [periplasm] + Water [cytosol] → ADP [cytosol] + L-cysteinylglycine [cytosol] + proton [cytosol] + hydrogenphosphate [cytosol] | several | - | - | -
Citrate diffusion extracellular to periplasm | Citrate [extracellular space] ⇌ Citrate [periplasm] | several | - | - | -
citrate transport in via proton symport, periplasmatic | Citrate [periplasm] + proton [periplasm] → Citrate [cytosol] + proton [cytosol] | several | - | - | -
iron (III) dicitrate transport via ABC system, periplasmatic | ATP [cytosol] + 2 Citrate [periplasm] + Fe3+ [periplasm] + Water [cytosol] → ADP [cytosol] + 2 Citrate [cytosol] + Fe3+ [cytosol] + proton [cytosol] + hydrogenphosphate [cytosol] | several | - | - | -
Chloride diffusion extracellular to periplasm | Chloride [extracellular space] ⇌ Chloride [periplasm] | several | - | - | -
Major Facilitator(MFS) TCDB:2.A.1.14.6, periplasmatic | Chloride [periplasm] ⇌ Chloride [cytosol] | several | - | - | -
carbon dioxide diffusion extracellular to periplasm | Carbon dioxide [extracellular space] ⇌ Carbon dioxide [periplasm] | several | - | - | -
CO2 Transporter via Diffusion, periplasmatic | Carbon dioxide [periplasm] ⇌ Carbon dioxide [cytosol] | several | - | - | -
Co2+ diffusion extracellular to periplasm | Co2+ [extracellular space] ⇌ Co2+ [periplasm] | several | - | - | -
cobalt transport in/out via permease (no H+), periplasmatic | Co2+ [cytosol] ⇌ Co2+ [periplasm] | several | - | - | -
Cu2+ diffusion extracellular to periplasm | Cu2+ [extracellular space] ⇌ Cu2+ [periplasm] | several | - | - | -
Copper transport via ABC system, periplasmatic | ATP [cytosol] + Cu2+ [periplasm] + Water [cytosol] → ADP [cytosol] + Cu2+ [cytosol] + proton [cytosol] + hydrogenphosphate [cytosol] | several | - | - | -
Copper export via ATPase, periplasmatic | ATP [cytosol] + Cu2+ [cytosol] + Water [cytosol] → ADP [cytosol] + Cu2+ [periplasm] + proton [cytosol] + hydrogenphosphate [cytosol] | several | - | - | -
2-deoxy-D-ribose diffusion extracellular to periplasm | 2-deoxy-D-ribose [extracellular space] ⇌ 2-deoxy-D-ribose [periplasm] | several | - | - | -
Deoxyribose transport via ABC system, periplasmatic | ATP [cytosol] + 2-deoxy-D-ribose [periplasm] + Water [cytosol] → ADP [cytosol] + 2-deoxy-D-ribose [cytosol] + proton [cytosol] + hydrogenphosphate [cytosol] | several | - | - | -
etha[c] diffusion extracellular to periplasm | Ethanolamine [extracellular space] ⇌ Ethanolamine [periplasm] | several | - | - | -
Ethanolamine transport in via proton symport, periplasmatic | Ethanolamine [periplasm] + proton [periplasm] → Ethanolamine [cytosol] + proton [cytosol] | several | - | - | -
ethanesulfonate diffusion extracellular to periplasm | ethanesulfonate [extracellular space] ⇌ ethanesulfonate [periplasm] | several | - | - | -
ethanesulfonate transport via ABC system, periplasmatic | ATP [cytosol] + ethanesulfonate [periplasm] + Water [cytosol] → ADP [cytosol] + ethanesulfonate [cytosol] + proton [cytosol] + hydrogenphosphate [cytosol] | several | - | - | -
ethanol diffusion extracellular to periplasm | Ethanol [extracellular space] ⇌ Ethanol [periplasm] | several | - | - | -
ethanol reversible transport via proton symport, periplasmatic | Ethanol [periplasm] + proton [periplasm] ⇌ Ethanol [cytosol] + proton [cytosol] | several | - | - | -
5-Fluorocytosine diffusion extracellular to periplasm | 5-Fluorocytosine [extracellular space] ⇌ 5-Fluorocytosine [periplasm] | several | - | - | -
5-fluorocytosine transport via Faciliated Diffusion, periplasmatic | 5-Fluorocytosine [periplasm] ⇌ 5-Fluorocytosine [cytosol] | several | - | - | -
Fe2+ diffusion extracellular to periplasm | Fe2+ [extracellular space] ⇌ Fe2+ [periplasm] | several | - | - | -
iron (II) transport via ABC system, periplasmatic | ATP [cytosol] + Fe2+ [periplasm] + Water [cytosol] → ADP [cytosol] + Fe2+ [cytosol] + proton [cytosol] + hydrogenphosphate [cytosol] | several | - | - | -
Fe3+ diffusion extracellular to periplasm | Fe3+ [extracellular space] ⇌ Fe3+ [periplasm] | several | - | - | -
iron (III) transport via ABC system, periplasmatic | ATP [cytosol] + Fe3+ [periplasm] + Water [cytosol] → ADP [cytosol] + Fe3+ [cytosol] + proton [cytosol] + hydrogenphosphate [cytosol] | several | 3.6.3.30 | - | -
Folate diffusion extracellular to periplasm | Folate [extracellular space] ⇌ Folate [periplasm] | several | - | - | -
FOLt, periplasmatic | Folate [periplasm] + proton [periplasm] ⇌ Folate [cytosol] + proton [cytosol] | several | - | - | -
D-Fructose diffusion extracellular to periplasm | D-Fructose [extracellular space] ⇌ D-Fructose [periplasm] | several | - | - | -
D-fructose transport via PEP:Pyr PTS, periplasmatic | D-Fructose [periplasm] + Phosphoenolpyruvate [cytosol] → D-Fructose 1-phosphate [cytosol] + Pyruvate [cytosol] | several | - | - | -
Fumarate diffusion extracellular to periplasm | Fumarate [extracellular space] ⇌ Fumarate [periplasm] | several | - | - | -
fumarate reversible transport via symport, periplasmatic | Fumarate [periplasm] + proton [periplasm] ⇌ Fumarate [cytosol] + proton [cytosol] | several | - | - | -
D-Galactonate diffusion extracellular to periplasm | D-Galactonate [extracellular space] ⇌ D-Galactonate [periplasm] | several | - | - | -
D-galactonate transport via proton symport, reversible, periplasmatic | D-Galactonate [periplasm] + proton [periplasm] ⇌ D-Galactonate [cytosol] + proton [cytosol] | several | - | - | -
galactitol diffusion extracellular to periplasm | galactitol [extracellular space] ⇌ galactitol [periplasm] | several | - | - | -
Galactitol transport via PEP:Pyr PTS, periplasmatic | galactitol [periplasm] + Phosphoenolpyruvate [cytosol] → Galactitol 1-phosphate [cytosol] + Pyruvate [cytosol] | several | - | - | -
D-Galactose diffusion extracellular to periplasm | D-Galactose [extracellular space] ⇌ D-Galactose [periplasm] | several | - | - | -
D-galactose transport via ABC system, periplasmatic | ATP [cytosol] + D-Galactose [periplasm] + Water [cytosol] → ADP [cytosol] + D-Galactose [cytosol] + proton [cytosol] + hydrogenphosphate [cytosol] | several | 3.6.3.17 | - | -
D-Glucosamine diffusion extracellular to periplasm | D-Glucosamine [extracellular space] ⇌ D-Glucosamine [periplasm] | several | - | - | -
D-glucosamine transport via PEP:Pyr PTS, periplasmatic | D-Glucosamine [periplasm] + Phosphoenolpyruvate [cytosol] → D-Glucosamine 6-phosphate [cytosol] + Pyruvate [cytosol] | several | - | - | -
glycolaldehyde diffusion extracellular to periplasm | glycolaldehyde [extracellular space] ⇌ glycolaldehyde [periplasm] | several | - | - | -
Glycoaldehydye reversible transport, periplasmatic | glycolaldehyde [periplasm] ⇌ glycolaldehyde [cytosol] | several | - | - | -
D-gluconate diffusion extracellular to periplasm | D-gluconate [extracellular space] ⇌ D-gluconate [periplasm] | several | - | - | -
D-gluconate transport via proton symport, reversible, periplasmatic | D-gluconate [periplasm] + proton [periplasm] ⇌ D-gluconate [cytosol] + proton [cytosol] | several | - | - | -
D-glucose diffusion extracellular to periplasm | D-glucose [extracellular space] ⇌ D-glucose [periplasm] | several | - | - | -
D-glucose transport via ABC system, periplasmatic | ATP [cytosol] + D-glucose [periplasm] + Water [cytosol] → ADP [cytosol] + D-glucose [cytosol] + proton [cytosol] + hydrogenphosphate [cytosol] | several | 3.6.3.17 | - | -
D-glucose transport via PEP:Pyr PTS, periplasmatic | D-glucose [periplasm] + Phosphoenolpyruvate [cytosol] → D-Glucose 6-phosphate [cytosol] + Pyruvate [cytosol] | several | - | - | -
L-glutamine diffusion extracellular to periplasm | L-glutamine [extracellular space] ⇌ L-glutamine [periplasm] | several | - | - | -
L-glutamine transport via ABC system, periplasmatic | ATP [cytosol] + L-glutamine [periplasm] + Water [cytosol] → ADP [cytosol] + L-glutamine [cytosol] + proton [cytosol] + hydrogenphosphate [cytosol] | several | 3.6.3.21 | - | -
L-glutamate diffusion extracellular to periplasm | L-glutamate [extracellular space] ⇌ L-glutamate [periplasm] | several | - | - | -
L-glutamate transport via ABC system, periplasmatic | ATP [cytosol] + L-glutamate [periplasm] + Water [cytosol] → ADP [cytosol] + L-glutamate [cytosol] + proton [cytosol] + hydrogenphosphate [cytosol] | several | 3.6.3.21 | - | -
L-glutamate transport via proton symport, reversible, periplasmatic | L-glutamate [periplasm] + proton [periplasm] ⇌ L-glutamate [cytosol] + proton [cytosol] | several | - | - | -
Glycyl-L-asparagine diffusion extracellular to periplasm | Glycyl-L-asparagine [extracellular space] ⇌ Glycyl-L-asparagine [periplasm] | several | - | - | -
Glycyl-L-asparagine transport via ABC system, periplasmatic | ATP [cytosol] + Glycyl-L-asparagine [periplasm] + Water [cytosol] → ADP [cytosol] + Glycyl-L-asparagine [cytosol] + proton [cytosol] + hydrogenphosphate [cytosol] | several | - | - | -
Glycyl-L-aspartate diffusion extracellular to periplasm | Glycyl-L-aspartate [extracellular space] ⇌ Glycyl-L-aspartate [periplasm] | several | - | - | -
Glycyl-L-aspartate transport via ABC system, periplasmatic | ATP [cytosol] + Glycyl-L-aspartate [periplasm] + Water [cytosol] → ADP [cytosol] + Glycyl-L-aspartate [cytosol] + proton [cytosol] + hydrogenphosphate [cytosol] | several | - | - | -
glycine betaine diffusion extracellular to periplasm | glycine betaine [extracellular space] ⇌ glycine betaine [periplasm] | several | - | - | -
Glycine betaine transport via ABC system, periplasmatic | ATP [cytosol] + glycine betaine [periplasm] + Water [cytosol] → ADP [cytosol] + glycine betaine [cytosol] + proton [cytosol] + hydrogenphosphate [cytosol] | several | - | - | -
Glycerol 3-phosphate diffusion extracellular to periplasm | Glycerol 3-phosphate [extracellular space] ⇌ Glycerol 3-phosphate [periplasm] | several | - | - | -
sn-Glycerol 3-phosphate transport via ABC system, periplasmatic | ATP [cytosol] + Glycerol 3-phosphate [periplasm] + Water [cytosol] → ADP [cytosol] + Glycerol 3-phosphate [cytosol] + proton [cytosol] + hydrogenphosphate [cytosol] | several | 3.6.3.20 | - | -
glycerol-3-phosphate transport in via proton symport irreversible, periplasmatic | Glycerol 3-phosphate [periplasm] + proton [periplasm] → Glycerol 3-phosphate [cytosol] + proton [cytosol] | several | - | - | -
Gly-Cys diffusion extracellular to periplasm | Gly-Cys [extracellular space] ⇌ Gly-Cys [periplasm] | several | - | - | -
Gly-Cys ABC transporter, periplasmatic | ATP [cytosol] + Gly-Cys [periplasm] + Water [cytosol] → ADP [cytosol] + Gly-Cys [cytosol] + proton [cytosol] + hydrogenphosphate [cytosol] | several | - | - | -
Glycerol diffusion extracellular to periplasm | Glycerol [extracellular space] ⇌ Glycerol [periplasm] | several | - | - | -
Glycerol Transport via Channel, periplasmatic | Glycerol [cytosol] ⇌ Glycerol [periplasm] | several | - | - | -
Glycyl-L-glutamine diffusion extracellular to periplasm | Glycyl-L-glutamine [extracellular space] ⇌ Glycyl-L-glutamine [periplasm] | several | - | - | -
Glycyl-L-glutamine transport via ABC system, periplasmatic | ATP [cytosol] + Glycyl-L-glutamine [periplasm] + Water [cytosol] → ADP [cytosol] + Glycyl-L-glutamine [cytosol] + proton [cytosol] + hydrogenphosphate [cytosol] | several | - | - | -
Glycyl-L-glutamate diffusion extracellular to periplasm | Glycyl-L-glutamate [extracellular space] ⇌ Glycyl-L-glutamate [periplasm] | several | - | - | -
Glycyl-L-glutamate transport via ABC system, periplasmatic | ATP [cytosol] + Glycyl-L-glutamate [periplasm] + Water [cytosol] → ADP [cytosol] + Glycyl-L-glutamate [cytosol] + proton [cytosol] + hydrogenphosphate [cytosol] | several | - | - | -
Glycylleucine diffusion extracellular to periplasm | Glycylleucine [extracellular space] ⇌ Glycylleucine [periplasm] | several | - | - | -
Transport of Glycylleucine by the Apical Pept1 Amino Acid Transporters, periplasmatic | Glycylleucine [periplasm] + proton [periplasm] → Glycylleucine [cytosol] + proton [cytosol] | several | - | - | -
Glycyl-L-methionine diffusion extracellular to periplasm | Glycyl-L-methionine [extracellular space] ⇌ Glycyl-L-methionine [periplasm] | several | - | - | -
Glycyl-L-methionine transport via ABC system, periplasmatic | ATP [cytosol] + Glycyl-L-methionine [periplasm] + Water [cytosol] → ADP [cytosol] + Glycyl-L-methionine [cytosol] + proton [cytosol] + hydrogenphosphate [cytosol] | several | - | - | -